# Cardiolipin Biosynthesis CL(18:1(9Z)/18:3(9Z,12Z,15Z)/20:3(5Z,8Z,11Z)/20:5(5Z,8Z,11Z,14Z,17Z)) (SMP0084965, PW085983)

Organism: Caenorhabditis elegans
Category: Metabolic

## Description
Cardiolipin (CL) is an important component of the inner mitochondrial membrane where it constitutes about 20% of the total lipid composition. It is essential for the optimal function of numerous enzymes that are involved in mitochondrial energy metabolism (Wikipedia). Cardiolipin biosynthesis occurs mainly in the mitochondria, but there also exists an alternative synthesis route for CDP-diacylglycerol that takes place in the endoplasmic reticulum. This second route may supplement this pathway. All membrane-localized enzymes are coloured dark green in the image. First, dihydroxyacetone phosphate (or glycerone phosphate) from glycolysis is used by the cytosolic enzyme glycerol-3-phosphate dehydrogenase [NAD(+)] to synthesize sn-glycerol 3-phosphate. Second, the mitochondrial outer membrane enzyme glycerol-3-phosphate acyltransferase esterifies an acyl-group to the sn-1 position of sn-glycerol 3-phosphate to form 1-acyl-sn-glycerol 3-phosphate (lysophosphatidic acid or LPA). Third, the enzyme 1-acyl-sn-glycerol-3-phosphate acyltransferase converts LPA into phosphatidic acid (PA or 1,2-diacyl-sn-glycerol 3-phosphate) by esterifying an acyl-group to the sn-2 position of the glycerol backbone. PA is then transferred to the inner mitochondrial membrane to continue cardiolipin synthesis. Fourth, magnesium-dependent phosphatidate cytidylyltransferase catalyzes the conversion of PA into CDP-diacylglycerol. Fifth, CDP-diacylglycerol--glycerol-3-phosphate 3-phosphatidyltransferase synthesizes phosphatidylglycerophosphate (PGP). Sixth, phosphatidylglycerophosphatase and protein-tyrosine phosphatase dephosphorylates PGP to form phosphatidylglycerol (PG). Last, cardiolipin synthase catalyzes the synthesis of cardiolipin by transferring a phosphatidyl group from a second CDP-diacylglycerol to PG.

## Reactions and transport
1. NADH + Dihydroxyacetone phosphate + Hydrogen Ion => NAD + Glycerol 3-phosphate; catalysed by Glycerol-3-phosphate dehydrogenase [NAD(+)], cytoplasmic (gpdh-2)
2. Oleoyl-CoA + Glycerol 3-phosphate => Coenzyme A + LPA(18:1(9Z)/0:0); catalysed by Probable glycerol-3-phosphate acyltransferase, mitochondrial (acl-6)
3. LPA(18:1(9Z)/0:0) + alpha-Linolenoyl-CoA => Coenzyme A + PA(18:1(9Z)/18:3(9Z,12Z,15Z)); catalysed by Putative 1-acyl-sn-glycerol-3-phosphate acyltransferase acl-1 (acl-1)
4. Transport: PA(18:1(9Z)/18:3(9Z,12Z,15Z)) [Mitochondrial Outer Membrane] => PA(18:1(9Z)/18:3(9Z,12Z,15Z)) [Mitochondrial Inner Membrane]
5. Cytidine triphosphate + PA(18:1(9Z)/18:3(9Z,12Z,15Z)) => CDP-DG(18:1(9Z)/18:3(9Z,12Z,15Z)) + Pyrophosphate; catalysed by Phosphatidate cytidylyltransferase (cdgs-1); EC 2.7.7.41
6. CDP-DG(18:1(9Z)/18:3(9Z,12Z,15Z)) + Glycerol 3-phosphate => Cytidine monophosphate + PGP(18:1(9Z)/18:3(9Z,12Z,15Z)); catalysed by CDP-diacylglycerol--glycerol-3-phosphate 3-phosphatidyltransferase (pgs-1); EC 2.7.8.5
7. Water + PGP(18:1(9Z)/18:3(9Z,12Z,15Z)) => PG(18:1(9Z)/18:3(9Z,12Z,15Z)) + Phosphate; catalysed by Uncharacterized protein (F13D11.3)
8. PG(18:1(9Z)/18:3(9Z,12Z,15Z)) + CDP-DG(20:3(5Z,8Z,11Z)/20:5(5Z,8Z,11Z,14Z,17Z)) => Cytidine monophosphate + CL(18:1(9Z)/18:3(9Z,12Z,15Z)/20:3(5Z,8Z,11Z)/20:5(5Z,8Z,11Z,14Z,17Z)); catalysed by Probable cardiolipin synthase (CMP-forming) (crls-1)

## Linked pathways
Glycolysis via Dihydroxyacetone phosphate

## Proteins
Probable glycerol-3-phosphate dehydrogenase 2 (gpdh-2, P34517); Probable cardiolipin synthase (CMP-forming) (crls-1, O01916); Uncharacterized protein (F13D11.3, Q19388); CDP-diacylglycerol--glycerol-3-phosphate 3-phosphatidyltransferase (pgs-1, Q9BL79); Phosphatidate cytidylyltransferase (cdgs-1, P53439); Putative 1-acyl-sn-glycerol-3-phosphate acyltransferase acl-1 (acl-1, Q93841); Probable glycerol-3-phosphate acyltransferase, mitochondrial (acl-6, Q22949)

## Metabolites
CDP-DG(18:1(9Z)/18:3(9Z,12Z,15Z)); CDP-DG(20:3(5Z,8Z,11Z)/20:5(5Z,8Z,11Z,14Z,17Z)); CL(18:1(9Z)/18:3(9Z,12Z,15Z)/20:3(5Z,8Z,11Z)/20:5(5Z,8Z,11Z,14Z,17Z)); Coenzyme A; Cytidine monophosphate; Cytidine triphosphate; Dihydroxyacetone phosphate; Glycerol 3-phosphate; Hydrogen Ion; LPA(18:1(9Z)/0:0); NAD; NADH; Oleoyl-CoA; PA(18:1(9Z)/18:3(9Z,12Z,15Z)); PG(18:1(9Z)/18:3(9Z,12Z,15Z)); PGP(18:1(9Z)/18:3(9Z,12Z,15Z)); Phosphate; Pyrophosphate; Water; alpha-Linolenoyl-CoA